Exchange and demand reactions in Achromobacter xylosoxidans
Subsystem of Achromobacter xylosoxidans GCA_022870085.1 (cristalzucsd/Achromobacter_xylosoxidans), a genome-scale metabolic model of Achromobacter xylosoxidans. It holds 356 reactions.

Boundary reactions, extracellular, both ways: Phosphate; CO2; Iron (Fe3+); H+; Manganese; Succinate; Fe2+; Zinc; Magnesium; Calcium; Nickel; Copper; Selenate; Co2+; H2O; Molybdate; Sulfate; Ammonium; Potassium; Sodium; Chloride; O2; Tungstate; Selenite.
Boundary reactions, extracellular, leaves the system: L-Methionine; L-Methionine Sulfoxide; N-Acetyl-D-glucosamine; Cellobiose; L-Carnitine; Hypoxanthine; L-Isoleucine; Choline; L-Lactate; L-Leucine; D-Gluconate; Nitrate; Ornithine; L-Glutamine; L-Proline; Glycerol; D-Mannose; Adenine; 4-Aminobutanoate; Acetate; 2-Oxoglutarate; L-Alanine; L-Arginine; L-Aspartate; Pyruvate; Thymidine; D-Ribose; L-Tyrosine; Cytidine; Deoxycytidine; Fumarate; D-Sorbitol; L-Glutamate; Guanine; Biotin; Putrescine; Spermidine; Thymine; Xanthosine; D-Glucose; Allantoin; Uracil; L-Valine; Xanthine; Deoxyguanosine; L-Arabinose; D-Fructose; D-Galactose; D-Xylose; Deoxyuridine; Formate; Glycine; Hydrogen; L-Lysine; L-Serine; Thiamin; L-Tryptophan; Deoxyinosine; FMN; Oxidized glutathione; Trimethylamine N-oxide; Acetaldehyde; Melibiose; Sucrose; Trehalose; Hexadecenoate (n-C16:1); D-Lactate; Tetradecenoate (n-C14:1); Hydrogen sulfide; Reduced glutathione; Meso-2,6-Diaminoheptanedioate; N-Acetylneuraminate; AMP; Dihydroxyacetone; L-Fucose; D-Methionine; L-tartrate; Taurine; Maltopentaose; D-Glyceraldehyde; D-Glucuronate; NMN; Urea; D-Fructose 6-phosphate; L-Rhamnose; Tetradecanoate (n-C14:0); Glycolate; D-Glucose 6-phosphate; 2-Dehydro-3-deoxy-D-gluconate; S-Methyl-L-methionine; D-Galactarate; L-Idonate; Indole; 3-hydroxycinnamic acid; Acetoacetate; N-Acetyl-D-mannosamine; D-Galacturonate; Adenosine; Inosine; Glycerol 3-phosphate; Butyrate (n-C4:0); Lactose; Octadecanoate (n-C18:0); Cob(I)alamin; Nicotinate; Deoxyadenosine; D-Serine; D-Glucosamine 6-phosphate; 1,5-Diaminopentane; Octadecenoate (n-C18:1); Cyanate; D-Galactonate; Glycine betaine; Sulfite; L-Ascorbate; Beta-Alanine; Agmatine; Myo-Inositol hexakisphosphate; Phosphonate; Hexanoate (n-C6:0); L-Lyxose; N-Acetylmuramate; Decanoate (n-C10:0); D-Allose; Octanoate (n-C8:0); Gamma-butyrobetaine; L-Xylulose; GDP; GTP; Trimethylamine; D-Fructuronate; Maltotriose; Cobinamide; Aerobactin; Coprogen; Methane; Adenosylcobalamin; Propionate (n-C3:0); Nitric oxide; Flavin adenine dinucleotide oxidized; Methanol; Fe(III)dicitrate; Fe(III)hydroxamate; Ferrichrome; Fe-enterobactin; Generic ferrioxamine-Fe-III; 3 AMP; Guanosine 3 phosphate; 3 UMP; (R)-Glycerate.
Boundary reactions, extracellular, leaves the system: (enterobacterial common antigen)x4 core oligosaccharide lipid A; D-Malate; Mercury charged 2; Protoheme; Methanesulfonate; 2',3'-Cyclic AMP; 2',3'-Cyclic GMP; 2',3'-Cyclic UMP; Sulfoacetate; Butanesulfonate; Ethanesulfonate; Tyramine; IMP; Fe(III)hydoxamate, unloaded; 2,3-diaminopropionate; Cadmium; Enterochelin; Ferrichrome minus Fe(III); Cys Gly; N,N'-diacetylchitobiose; GMP; Hydrogen peroxide; UMP; Pyridoxamine; Fructoselysine; Phosphoethanolamine KDO(2)-lipid (A); Hepta-acylated core oligosaccharide lipid A (E. coli); Ethanolamine; Hexadecanoate (n-C16:0); D-Glucarate; D-Alanine; D-Mannitol; Maltose; (R)-Pantothenate; L-Asparagine; Citrate; L-Malate; D-Glucosamine; Myo-Inositol; L-Phenylalanine; L-Threonine; Uridine; Dodecanoate (n-C12:0); Alpha-D-Ribose 5-phosphate; Glycerol 2-phosphate; Hepta-acylated KDO(2)-lipid (A); CMP; Maltohexaose; Cytosine; Ethanol; Sn-Glycero-3-phosphoethanolamine; Phenylacetaldehyde; L-Histidine; Dimethyl sulfoxide; (S)-Propane-1,2-diol; Phenylpropanoate; N-Acetyl-D-glucosamine 1-phosphate; Galactitol; D-Glucuronate 1-phosphate; L-Threonine O-3-phosphate; Formaldehyde; Pyridoxine; N-Acetyl-D-galactosamine; Sulfur dioxide; Dimethyl sulfide; N-Acetyl-D-galactosamine 1-phosphate; Hydrogen cyanide; Phosphotyrosine; UDP-N-acetyl-D-glucosamine; UDP-N-acetyl-D-galactosamine; UDPglucose; UDPgalactose; UDP-D-glucuronate; 1,4-alpha-D-glucan; O-Phospho-L-serine; Xanthosine 5'-phosphate; DAMP; DIMP C10H12N4O7P; Isethionic acid; Arsenite; Thiocyanate; Ferric 2,3-dihydroxybenzoylserine; Ferroxamine minus Fe(3); Sn-Glycero-3-phosphocholine; Glycerophosphoglycerol; Sn-Glycero-3-phospho-1-inositol; Glycerophosphoserine; Phenethylamine; 3,4-Dihydroxyphenylacetaldehyde; L-Cysteine; Guanosine; Orotate; 2(alpha-D-Mannosyl)-D-glycerate; L-methionine-R-sulfoxide; DGMP; 4-Hydroxyphenylacetaldehyde; 3-(3-hydroxy-phenyl)propionate; D-Mannose 6-phosphate; Thiosulfate; Nitrous oxide; Maltotetraose; D-Alanyl-D-alanine; DTMP; Lipoate; Pyridoxal; D-Glucose 1-phosphate; L-Prolinylglycine; Beta D-Galactose; DUMP; (R)-Propane-1,2-diol; Superoxide anion; Alpha-D-Galactose 1-phosphate; DCMP; 2',3'-Cyclic CMP; 3 CMP; Urate; Shikimate; Coprogen unloaded (no Fe(III)); Silver; D-Cysteine; O-Acetyl-L-serine; Cu+; Aerobactin minus Fe3; Dopamine; D-tartrate; L-Galactonate; L-Homoserine; D-Carnitine; L-alanine-D-glutamate-meso-2,6-diaminoheptanedioate-D-alanine; 5-Dehydro-D-gluconate; L-alanine-D-glutamate-meso-2,6-diaminoheptanedioate; Psicoselysine; N-Acetyl-D-glucosamine(anhydrous)N-Acetylmuramic acid; Propanal; L-alanine-D-glutamate; 5-Methylthio-D-ribose; L-alanine-L-glutamate; Tetracycline; Minocycline; Arbutin; D-Xylonate; (2R,4S)-2-methyl-2,3,3,4-tetrahydroxytetrahydrofuran; Doxorubicin; 2,3-Dihydroxypropane-1-sulfonate; Cesium ion; Fusidic acid; Methylphosphonic acid; Chloramphenicol; Novobiocin; 2 Deoxy D glucose.
Boundary reactions, extracellular, leaves the system: Sulphoquinovose; 4-aminobenzoyl-glutamate; Rifampin; 1-O-methyl-Beta-D-glucuronate; Quinate; 3-Hydroxypropanoate; 2-Oxobutanoate; Glyoxylate; Glycogen; Gamma-glutamyl-gamma aminobutyric acid; 4-Hydroxybenzoate; Oxalate; N-Acetyl-L-glutamate; D-Glutamate; L-Citrulline; Hydroxylamine; Gly asp L; Gly glu L; L alanylglycine; Gly pro L; Ala L asp L; Ala Gln; Ala L glu L; Ala His; Ala Leu; Ala L Thr L; Gly asn L; Gly Gln; Gly Met; Met L ala L.
Boundary reactions, cytoplasm, leaves the system: Uracil.
Boundary reactions, extracellular, closed by default: Nitrite.